Oxidative phosphorylation in Saccharomyces cerevisiae S288C
Subsystem of Model Exported from COBRA Toolbox (hongzhonglu/yeast_GEM_multi_omics_analysis), a genome-scale metabolic model of Saccharomyces cerevisiae S288C. It holds 13 reactions and 56 genes.

reaction | equation | compartment | EC | gene rule | PMID
ATP synthase | ADP + 3 H+ + phosphate => ATP + 2 H+ + H2O | cytoplasm | - | ATP8 [Q0080] and ATP6 [Q0085] and OLI1 [Q0130] and ATP1 [YBL099W] and ATP3 [YBR039W] and ATP16 [YDL004W] and ATP5 [YDR298C] and ATP17 [YDR377W] and ATP2 [YJR121W] and ATP7 [YKL016C] and ATP14 [YLR295C] and ATP18 [YML081C-A] and ATP4 [YPL078C] and ATP15 [YPL271W] and TIM11 [YDR322C-A] and ATP20 [YPR020W] and ATP19 [YOL077W-A] | -
inorganic diphosphatase | diphosphate + H2O => H+ + 2 phosphate | cytoplasm | - | IPP1 [YBR011C] | -
inorganic diphosphatase | diphosphate + H2O => H+ + 2 phosphate | cytoplasm | - | PPA2 [YMR267W] | -
NADH dehydrogenase, cytosolic/mitochondrial | H+ + NADH + ubiquinone-6 => NAD + ubiquinol-6 | cytoplasm | - | NDE2 [YDL085W] or NDE1 [YMR145C] | -
NADH:ubiquinone oxidoreductase | H+ + NADH + ubiquinone-6 => NAD + ubiquinol-6 | cytoplasm | - | NDI1 [YML120C] | -
polyphosphate polymerase, c | 2 ATP + H2O => 2 ADP + H+ + polyphosphate | cytoplasm | - | VTC4 [YJL012C] | -
polyphosphate phosphohydrolase, v | H2O + polyphosphate <=> H+ + 2 phosphate | cytoplasm | - | PPX1 [YHR201C] or PPN1 [YDR452W] | -
polyphosphate phosphohydrolase, m | H2O + polyphosphate <=> H+ + 2 phosphate | cytoplasm | - | PPX1 [YHR201C] or PPN1 [YDR452W] | -
polyphosphate phosphohydrolase, n | H2O + polyphosphate <=> H+ + 2 phosphate | cytoplasm | - | PPX1 [YHR201C] or PPN1 [YDR452W] | -
ferrocytochrome-c:hydrogen-peroxide oxidoreductase | 2 ferrocytochrome c + hydrogen peroxide => 2 ferricytochrome c + 2 H2O | cytoplasm | - | (CYC7 [YEL039C] and CCP1 [YKR066C]) or (CYC1 [YJR048W] and CCP1 [YKR066C]) | -
ubiquinol:ferricytochrome c reductase | 2 ferricytochrome c + 1.266 H+ + ubiquinol-6 => 2 ferrocytochrome c + 2.532 H+ + ubiquinone-6 | cytoplasm | - | (COB [Q0105] and COR1 [YBL045C] and QCR7 [YDR529C] and RIP1 [YEL024W] and CYC7 [YEL039C] and QCR6 [YFR033C] and QCR9 [YGR183C] and QCR10 [YHR001W-A] and QCR8 [YJL166W] and CYT1 [YOR065W] and QCR2 [YPR191W]) or (COB [Q0105] and COR1 [YBL045C] and QCR7 [YDR529C] and RIP1 [YEL024W] and QCR6 [YFR033C] and QCR9 [YGR183C] and QCR10 [YHR001W-A] and QCR8 [YJL166W] and CYC1 [YJR048W] and CYT1 [YOR065W] and QCR2 [YPR191W]) | -
ferrocytochrome-c:oxygen oxidoreductase | ferrocytochrome c + 1.266 H+ + 0.25 oxygen => ferricytochrome c + 0.633 H+ + 0.5 H2O | cytoplasm | - | (COX1 [Q0045] and COX2 [Q0250] and COX3 [Q0275] and COX9 [YDL067C] and CYC7 [YEL039C] and COX4 [YGL187C] and COX13 [YGL191W] and COX6 [YHR051W] and COX5B [YIL111W] and COX12 [YLR038C] and COX8 [YLR395C] and COX7 [YMR256C]) or (COX1 [Q0045] and COX2 [Q0250] and COX3 [Q0275] and COX9 [YDL067C] and CYC7 [YEL039C] and COX4 [YGL187C] and COX13 [YGL191W] and COX6 [YHR051W] and COX12 [YLR038C] and COX8 [YLR395C] and COX7 [YMR256C] and COX5A [YNL052W]) or (COX1 [Q0045] and COX2 [Q0250] and COX3 [Q0275] and COX9 [YDL067C] and COX4 [YGL187C] and COX13 [YGL191W] and COX6 [YHR051W] and COX5B [YIL111W] and CYC1 [YJR048W] and COX12 [YLR038C] and COX8 [YLR395C] and COX7 [YMR256C]) or (COX1 [Q0045] and COX2 [Q0250] and COX3 [Q0275] and COX9 [YDL067C] and COX4 [YGL187C] and COX13 [YGL191W] and COX6 [YHR051W] and CYC1 [YJR048W] and COX12 [YLR038C] and COX8 [YLR395C] and COX7 [YMR256C] and COX5A [YNL052W]) or (COX1 [Q0045] and COX2 [Q0250] and COX3 [Q0275] and COX9 [YDL067C] and COX23 [YHR116W] and COX20 [YDR231C] and COX18 [YGR062C] and COX16 [YJL003W] and COX11 [YPL132W] and COX19 [YLL018C-A]) | -
thiosulfate:ferricytochrome-c oxidoreductase | 2 ferricytochrome c + 2 thiosulfate <=> 2 ferrocytochrome c + tetrathionate | cytoplasm | - | - | -